One subsystem of ModelinRefCondition_mgdg160_c (bgoli/cbmpy-dev), a genome-scale metabolic model of an organism or community that the file does not name: 19 reactions.
The model file names no subsystems; reactions are grouped by the subsystem or pathway that their identifiers have in BiGG, VMH, KEGG or MetaCyc, so a group may be only a fragment of its pathway.

reaction | equation | compartment | EC | gene rule | PMID
UDPglucose--hexose-1-phosphate uridylyltransferase | alpha-D-Galactose 1-phosphate + UDPglucose <=> UDPgalactose + D-Glucose 1-phosphate | cytosol | 2.7.7.12 | - | -
phosphoglucomutase | D-Glucose 1-phosphate <=> D-Glucose 6-phosphate | cytosol | 5.4.2.2, 5.4.2.5, 5.4.2.8 | - | -
UDPglucose 4-epimerase | UDPglucose <=> UDPgalactose | cytosol | 5.1.3.2 | - | -
lacaldehyde reductase (S-propane-1,2-diol forming) | H+ + NADH + L-Lactaldehyde <=> NAD+ + (S)-Propane-1,2-diol | cytosol | 1.1.1.77 | - | -
D-fructokinase // D-fructose(D-mannose)kinase // fructokinase // fructokinase (phosphorylating) | ATP + D-Fructose => ADP + H+ + D-Fructose 6-phosphate | cytosol | 2.7.1.1, 2.7.1.4 | - | -
mannose-6-phosphate isomerase | D-Mannose 6-phosphate <=> D-Fructose 6-phosphate | cytosol | 5.3.1.8 | - | -
phosphopentomutase | alpha-D-Ribose 1-phosphate <=> alpha-D-Ribose 5-phosphate | cytosol | 5.4.2, 5.4.2.2, 5.4.2.7 | - | -
Phosphoglycolate phosphatase | H2O + 2-Phosphoglycolate => Phosphate + Glycolate | cytosol | 3.1.3.18 | - | -
phosphomannomutase | D-Mannose 1-phosphate <=> D-Mannose 6-phosphate | cytosol | 5.4.2.8 | - | -
Deoxyribokinase | ATP + Deoxyribose => ADP + H+ + 2-Deoxy-D-ribose 5-phosphate | cytosol | 2.7.1.15 | - | -
deoxyribose-phosphate aldolase | 2-Deoxy-D-ribose 5-phosphate => Acetaldehyde + Glyceraldehyde 3-phosphate | cytosol | 4.1.2.4 | - | -
alcohol dehydrogenase (glycerol) | H+ + NADH + D-Glyceraldehyde <=> NAD+ + Glycerol | cytosol | 1.1.1.21, 1.1.1.72 | - | -
Glycerol dehydrogenase | NAD+ + Glycerol => H+ + NADH + Dihydroxyacetone | cytosol | 1.1.1.6 | - | -
glycerol kinase | ATP + Glycerol => ADP + H+ + Glycerol 3-phosphate | cytosol | 2.7.1.30 | - | -
glycerol-3-phosphate dehydrogenase (NAD) | NAD+ + Glycerol 3-phosphate <=> H+ + NADH + Dihydroxyacetone phosphate | cytosol | 1.1.1.94 | - | -
Phosphofructokinase (2) | ATP + D-Tagatose 6-phosphate => ADP + H+ + D-Tagatose 1,6-biphosphate | cytosol | 2.7.1.11, 2.7.1.144, 2.7.1.56 | - | -
Cytidine hydrolase | H2O + Cytidine => Cytosine + D-Ribose | cytosol | 3.2.2.3, 3.2.2.8 | - | -
ribokinase | ATP + D-Ribose => ADP + H+ + alpha-D-Ribose 5-phosphate | cytosol | 2.7.1.15 | - | -
tartronate semialdehyde reductase | H+ + NADH + 2-Hydroxy-3-oxopropanoate <=> NAD+ + (R)-Glycerate | cytosol | 1.1.1, 1.1.1.60 | - | -

Subsystem: Alternate Carbon Metabolism